Cardiolipin Biosynthesis CL(14:0/14:1(9Z)/20:1(11Z)/20:1(13Z)) (SMP0007792, PW008650)

Organism: Saccharomyces cerevisiae
Category: Metabolite Pathway / Metabolic

Description
The biosynthesis of cardiolipin (CL) begins in the endoplasmic reticulum. Glycerone phosphate interacts with an NADPH resulting in the release of NADP and glycerol 3-phosphate. Glycerol 3-phosphate reacts with glycerol-3-phosphate O-acyltransferase resulting in the release of 1-acyl-sn-glycerol 3-phosphate (lysophosphatidic acid or LysoPA). The resulting compound reacts with an acyl-CoA via lysophosphatidate acyltransferase, resulting in the release of a phosphatidic acid (PA or 1,2-diacyl-sn-glycerol 3-phosphate). Phosphatidic acid is transported to the mitochondrial outer membrane. Once in, it gets transported into the mitochondrial inner membrane. The phosphatidic acid reacts with cytidine triphosphate through a phosphatidate cytidyltransferase resulting in the release of a CDP-diacylglycerol (CDP-DG). The resulting compound reacts with a glycerol 3-phosphate through a CDP-diacylglycerol-glycerol-3-phosphate 3-phosphatidyltransferase resulting in the release of cytidine monophosphate and phosphatidylglycerophosphate (PGP). PGP reacts with phosphatidylglycerophosphatase GEP4 resulting in the release of phosphatidylglycerol (PG). PG reacts with a CDP-DG through a cardiolipin synthase resulting in the release of CL and cytidine monophosphate. Cardiolipin remodelling begins with the removal of an acyl chain to form 1-monolysocardiolipin (1-MLCL) via the lipase Cld1p. This is followed by the enzyme Taz1p transferring an acyl chain from a phospholipid (e.g. phosphatidylcholine) to reform cardiolipin.

Reactions
1. Hydrogen Ion + Glycerone phosphate + NADPH => NADP + Glycerol 3-phosphate
2. (2E)-Hexadecenoyl-CoA + Glycerol 3-phosphate => Coenzyme A + 1-palmitoylglycerol 3-phosphate; catalysed by Glycerol-3-phosphate O-acyltransferase (GPT2, SCT1)
3. Palmityl-CoA + 1-palmitoylglycerol 3-phosphate => Coenzyme A + PA(14:0/14:1(9Z)); catalysed by oleoyl-CoA: lysophosphatidate acyltransferase (LOA1, ALE1, TGL4, SLC1, TGL5)
4. Transport: PA(14:0/14:1(9Z)) [Mitochondrial Outer Membrane] => PA(14:0/14:1(9Z)) [Inner Membrane]; transporter: Ups1/Mdm35p heterodimer (UPS1, MDM35)
5. Transport: PA(14:0/14:1(9Z)) [Endoplasmic Reticulum] => PA(14:0/14:1(9Z)) [Mitochondrial Outer Membrane]; transporter: ERMES COMPLEX (MMM1, MDM12, MDM10, MDM34)
6. PA(14:0/14:1(9Z)) + Cytidine triphosphate + Hydrogen Ion => CDP-DG(14:0/14:1(9Z)) + Pyrophosphate; catalysed by Phosphatidate cytidylyltransferase (CDS1, TAM41); EC 2.7.7.41
7. CDP-DG(14:0/14:1(9Z)) + Glycerol 3-phosphate => Cytidine monophosphate + PGP(16:0/16:0) + Hydrogen Ion; catalysed by CDP-diacylglycerol--glycerol-3-phosphate 3-phosphatidyltransferase (PGS1); EC 2.7.8.5
8. Water + PGP(16:0/16:0) => PG(16:0/16:0) + Phosphate; catalysed by Phosphatidylglycerophosphatase GEP4, mitochondrial (GEP4); EC 3.1.3.27
9. PG(16:0/16:0) + CDP-DG(20:1(11Z)/20:1(13Z)) => Cytidine monophosphate + CL(14:0/14:1(9Z)/20:1(11Z)/20:1(13Z)) + Hydrogen Ion; catalysed by Cardiolipin synthase (CMP-forming) (CRD1); EC 2.7.8.41
10. CL(14:0/14:1(9Z)/20:1(11Z)/20:1(13Z)) => CL(14:0/14:1(9Z)/20:1(11Z)/20:1(13Z)) (the change is not specified)
11. CL(14:0/14:1(9Z)/20:1(11Z)/20:1(13Z)) => 1-MLCL(0:0/16:0/16:0/16:0); catalysed by lipase Cldp1 (CENPK1137D_3078)
12. 1-MLCL(0:0/16:0/16:0/16:0) => 2-MLCL(16:0/16:0/16:0/0:0)
13. 2-MLCL(16:0/16:0/16:0/0:0) => 2-MLCL(16:0/16:0/16:0/0:0) (the change is not specified)
14. 2-MLCL(16:0/16:0/16:0/0:0) => CL(14:0/14:1(9Z)/20:1(11Z)/20:1(13Z)); catalysed by transacylase Taz1p (CENPK1137D_1833)

Proteins
Glycerol-3-phosphate O-acyltransferase 2 (GPT2, P36148); Glycerol-3-phosphate O-acyltransferase 1 (SCT1, P32784); acyl-CoA:lyso-phospholipid acyltransferase (ALE1, Q08548); Probable 1-acyl-sn-glycerol-3-phosphate acyltransferase (SLC1, P33333); Lipase 4 (TGL4, P36165); Lysophosphatidic acid:oleoyl-CoA acyltransferase 1 (LOA1, Q06508); Lipase 5 (TGL5, Q12043); CDP-diacylglycerol--glycerol-3-phosphate 3-phosphatidyltransferase (PGS1, P25578); Phosphatidate cytidylyltransferase, mitochondrial (TAM41, P53230); Phosphatidylglycerophosphatase GEP4, mitochondrial (GEP4, P38812); Protein UPS1, mitochondrial (UPS1, Q05776); Mitochondrial distribution and morphology protein 34 (MDM34, P53083); Phosphatidate cytidylyltransferase (CDS1, P38221); Mitochondrial distribution and morphology protein 35 (MDM35, O60200); Maintenance of mitochondrial morphology protein 1 (MMM1, P41800); Mitochondrial distribution and morphology protein 10 (MDM10, P18409); Mitochondrial distribution and morphology protein 12 (MDM12, Q92328); Cardiolipin synthase (CMP-forming) (CRD1, Q07560); lipase Cldp1 (CENPK1137D_3078, N1P9W4); transacylase Taz1p (CENPK1137D_1833, N1NWI7)

Metabolites
(2E)-Hexadecenoyl-CoA; 1-MLCL(0:0/16:0/16:0/16:0); 1-palmitoylglycerol 3-phosphate; 2-MLCL(16:0/16:0/16:0/0:0); CDP-DG(14:0/14:1(9Z)); CDP-DG(20:1(11Z)/20:1(13Z)); CL(14:0/14:1(9Z)/20:1(11Z)/20:1(13Z)); Coenzyme A; Cytidine monophosphate; Cytidine triphosphate; Glycerol 3-phosphate; Glycerone phosphate; Hydrogen Ion; NADP; NADPH; PA(14:0/14:1(9Z)); PG(16:0/16:0); PGP(16:0/16:0); Palmityl-CoA; Phosphate; Pyrophosphate; Water

References
PMID 8196651, PMID 7961476, PMID 15210723, PMID 7476212, PMID 8789261, PMID 9169874, PMID 11544256, PMID 8196765, PMID 24374639, PMID 7608137, PMID 1332308, PMID 8972579, PMID 8203164